Fatty acid elongation in Streptococcus sobrinus
Subsystem of 1310.5 (emmamglass/ProbioticsAndWomensHealth), a genome-scale metabolic model of Streptococcus sobrinus. It holds 8 reactions and 2 genes.
The model file names no subsystems; reactions are grouped by the subsystem or pathway that their identifiers have in BiGG, VMH, KEGG or MetaCyc, so a group may be only a fragment of its pathway.
The model names genes by KEGG entries, such as dex:HWD60_13890. These are probably homologs, not this organism's own genes.

reaction | equation | compartment | EC | gene rule | PMID
rxn34729_c: Enoyl-Coa Hydratase (C8:0) | (S)-Hydroxyoctanoyl-CoA <=> H2O + (2E)-Octenoyl-CoA | cytosol | 4.2.1.17, 4.2.1.74 | dex:HWD60_13890 | -
rxn34728_c: Enoyl-Coa Hydratase (C6:0) | (S)-Hydroxyhexanoyl-CoA <=> H2O + (2E)-Hexenoyl-CoA | cytosol | 4.2.1.-, 4.2.1.17, 4.2.1.74 | dex:HWD60_13890 | -
rxn34732_c: Enoyl-Coa Hydratase (C14:0) | (S)-3-Hydroxytetradecanoyl-CoA <=> H2O + (2E)-Tetradecenoyl-CoA | cytosol | 4.2.1.17, 4.2.1.74 | dex:HWD60_13890 | -
rxn34731_c: Enoyl-Coa Hydratase (C12:0) | (S)-3-Hydroxydodecanoyl-CoA <=> H2O + (2E)-Dodecenoyl-CoA | cytosol | 4.2.1.17, 4.2.1.74 | dex:HWD60_13890 | -
rxn34730_c: Enoyl-Coa Hydratase (C10:0) | (S)-Hydroxydecanoyl-CoA <=> H2O + (2E)-Decenoyl-CoA | cytosol | 4.2.1.17, 4.2.1.74 | dex:HWD60_13890 | -
rxn06216_c: (3S)-3-Hydroxyacyl-CoA hydro-lyase | (S)-3-Hydroxyacyl-CoA <=> trans-2-Enoyl-CoA + H2O | cytosol | 4.2.1.-, 4.2.1.134, 4.2.1.17 | dex:HWD60_13890 | -
rxn34733_c: Enoyl-Coa Hydratase (C16:0) | (S)-3-Hydroxyhexadecanoyl-CoA <=> H2O + (2E)-Hexadecenoyl-CoA | cytosol | 4.2.1.17, 4.2.1.74 | dex:HWD60_13890 | -
rxn20503_c: Palmitoyl-Coa Deacylase | H2O + Palmitoyl-CoA => Palmitate + CoA + H+ | cytosol | 3.1.2.2, 3.1.2.22 | rst:ATY39_10555 | -